Streptomycin biosynthesis in [Clostridium] sp. CAG:245 & CIM:MAG 941 (metagenomic species pangenome msp_0546)
Subsystem of Gut microbiome atlas model msp_0546, a genome-scale metabolic model of [Clostridium] sp. CAG:245 & CIM:MAG 941 (metagenomic species pangenome msp_0546). It holds 4 reactions.
The model file names no subsystems; reactions are grouped by the subsystem or pathway that their identifiers have in BiGG, VMH, KEGG or MetaCyc, so a group may be only a fragment of its pathway.

reaction | equation | compartment | EC | gene rule | PMID
ATP:D-glucose 6-phosphotransferase | ATP + D-Glucose → ADP + D-glucose-6-phosphate | cytosol | 2.7.1.1, 2.7.1.2 | - | -
1D-myo-Inositol 3-phosphate phosphahydrolase | H2O + Inositol 3-phosphate → Phosphate + H+ + L-Inositol | cytosol | 3.1.3.25 | - | -
dTDPglucose 4,6-hydro-lyase | dTDPglucose → H2O + dTDP-4-oxo-6-deoxy-D-glucose | cytosol | 4.2.1.46 | - | -
dTDP-6-deoxy-L-mannose:NADP+ 4-oxidoreductase | NADPH + H+ + dTDP-4-oxo-L-rhamnose → NADP + dTDP-rhamnose | cytosol | 1.1.1.133 | - | -